AGORA2 Escherichia coli DEC6E: genome-scale metabolic model of Escherichia coli DEC6E (version 2.01)
AGORA2 reconstructs the metabolism of human-associated microbes: drafts from KBase/ModelSEED refined with the DEMETER pipeline (Heinken et al. 2023, PMID 36658342).

The model has 3575 reactions, 3117 metabolites and 1318 genes. Metabolites by compartment: cytosol 1991, extracellular space 563, periplasm 563.

Subsystems (reactions, genes):
- Transport, periplasmatic: 1156, 0
- Exchange/demand reaction: 583, 110
- Glycerophospholipid metabolism: 208, 70
- Drug metabolism: 184, 3
- Fatty acid synthesis: 133, 13
- Nucleotide interconversion: 87, 77
- Arginine and proline metabolism: 44, 64
- Cell wall biosynthesis: 39, 37
- Glycolysis/gluconeogenesis: 38, 61
- Reactions with no subsystem: 37, 17
- Xenobiotics metabolism: 36, 38
- Phenylalanine metabolism: 35, 39
- Pyruvate metabolism: 32, 61
- Valine, leucine, and isoleucine metabolism: 31, 36
- Lipopolysaccharide biosynthesis: 31, 33
- Folate metabolism: 29, 32
- Pentose phosphate pathway: 28, 37
- Pentose and glucuronate interconversions: 27, 43
- Ubiquinone and other terpenoid-quinone biosynthesis: 27, 17
- Methionine and cysteine metabolism: 26, 34
- Fructose and mannose metabolism: 26, 47
- Citric acid cycle: 23, 34
- Flavonoid, isoflavonoid, and polyphenol metabolism: 23, 20
- Pyrimidine synthesis: 23, 20
- Starch and sucrose metabolism: 23, 29
- Glycine, serine, alanine, and threonine metabolism: 22, 35
- Fatty acid oxidation: 21, 21
- Vitamin B12 metabolism: 21, 14
- Lysine metabolism: 20, 22
- NAD metabolism: 20, 25
- Biotin metabolism: 19, 13
- Tryptophan metabolism: 18, 28
- Aminosugar metabolism: 18, 31
- Peptide metabolism: 18, 10
- Propanoate metabolism: 17, 31
- Terpenoid backbone biosynthesis: 17, 14
- Pyrimidine catabolism: 16, 18
- Glyoxylate and dicarboxylate metabolism: 16, 25
- Tyrosine metabolism: 16, 27
- Purine catabolism: 16, 23
- Histidine metabolism: 16, 17
- Vitamin B6 metabolism: 15, 25
- Miscellaneous: 15, 26
- Thiamine metabolism: 15, 22
- Vitamin B2 metabolism: 15, 19
- CoA synthesis: 13, 11
- Sulfur metabolism: 13, 18
- Purine synthesis: 13, 13
- Sphingolipid metabolism: 13, 8
- Galactose metabolism: 13, 19
- Glutamate metabolism: 12, 22
- Alanine and aspartate metabolism: 12, 17
- Glutathione metabolism: 11, 24
- Inositol phosphate metabolism: 11, 10
- Butanoate metabolism: 9, 10
- Heme synthesis: 9, 10
- Beta-alanine metabolism: 8, 16
- Urea cycle: 8, 19
- Ascorbate and aldarate metabolism: 7, 10
- Nucleotide sugar metabolism: 7, 12
- N-glycan degradation: 7, 7
- Aminobenzoate degradation: 6, 7
- Bile acid metabolism: 6, 2
- Plant polysaccharide degradation: 6, 5
- Nitrogen metabolism: 6, 5
- Vitamin A metabolism: 6, 10
- Methane metabolism: 5, 6
- Others: 5, 7
- O-glycan degradation: 5, 2
- Unassigned: 5, 6
- Nucleotide salvage pathway: 4, 6
- Phenylpropanoid biosynthesis: 4, 2
- Cholesterol metabolism: 4, 3
- Squalene and cholesterol synthesis: 4, 6
- Geraniol degradation: 4, 10
- Fluorobenzoate degradation: 3, 1
- Benzoate degradation: 3, 2
- Tetrahydrobiopterin metabolism: 3, 2
- Primary amine metabolism: 3, 3
- Fatty acid biosynthesis: 3, 2
- ROS detoxification: 3, 9
- Zeatin biosynthesis: 2, 2
- Toluene degradation: 2, 3
- Atrazine degradation: 2, 2
- Steroid metabolism: 2, 4
- Biosynthesis of siderophore group nonribosomal peptides: 2, 2
- Diterpenoid biosynthesis: 2, 1
- tRNA Charging: 2, 3
- Bile acid synthesis: 2, 8
- Taurine and hypotaurine metabolism: 2, 7
- Histone phosphorylation: 2, 5
- Limonene and pinene degradation: 2, 2
- Naphthalene degradation: 2, 4
- CoA catabolism: 2, 3
- Carbon fixation pathways in prokaryotes: 1, 4
- Glycine, serine and threonine metabolism: 1, 1
- Ether lipid metabolism: 1, 1
- Transport, extracellular: 1, 0
- C5-branched dibasic acid metabolism: 1, 1
- Heparan sulfate degradation: 1, 2
- Glycosphingolipid metabolism: 1, 2
- Arachidonic acid metabolism: 1, 2
- D-Arginine and D-ornithine metabolism: 1, 2
- Cyanoamino acid metabolism: 1, 2
- Oxidative phosphorylation: 1, 2
- Lipoate metabolism: 1, 2
- Carbon fixation in photosynthetic organisms: 1, 1
- Isoquinoline alkaloid biosynthesis: 1, 1
- Selenoamino acid metabolism: 1, 3